# Metabolic pathways - Stenotrophomonas geniculata (part 7 of 7)
KEGG pathway sgen01100
Organism: Stenotrophomonas geniculata (Prokaryotes > Bacteria > other Gammaproteobacteria > Stenotrophomonas)
The steps and any description are KEGG's general ones. This genome's genes are matched to them by orthology.

[Further reactions]
* 7,8-Dihydrobiopterin <=> Biopterin. 7,8-Dihydrobiopterin + NADP+ <=> Biopterin + NADPH + H+ (R12644, EC 1.5.1.33). Catalysed by pteridine reductase: RKE57_17890.
* Tetrahydrobiopterin <=> Biopterin. Tetrahydrobiopterin + 2 NADP+ <=> Biopterin + 2 NADPH + 2 H+ (R01812, EC 1.5.1.33). Catalysed by pteridine reductase: RKE57_17890.
* Tetrahydrobiopterin <=> 4a-Hydroxytetrahydrobiopterin. L-Phenylalanine + Tetrahydrobiopterin + Oxygen <=> L-Tyrosine + 4a-Hydroxytetrahydrobiopterin (R07211, EC 1.14.16.1). Catalysed by phenylalanine-4-hydroxylase: phhA.
* 4a-Hydroxytetrahydrobiopterin <=> Dihydrobiopterin. 4a-Hydroxytetrahydrobiopterin <=> Dihydrobiopterin + H2O (R04734, EC 4.2.1.96). Catalysed by 4a-hydroxytetrahydrobiopterin dehydratase: RKE57_13995.
* Tetrahydrobiopterin <=> 7,8-Dihydrobiopterin. Tetrahydrobiopterin + NADP+ <=> 7,8-Dihydrobiopterin + NADPH + H+ (R11765, EC 1.5.1.3, 1.5.1.33). Catalysed by dihydrofolate reductase: RKE57_03210; pteridine reductase: RKE57_17890.
* Naringenin <=> Naringenin 7-O-beta-D-glucoside. Naringenin 7-O-beta-D-glucoside + H2O <=> Naringenin + beta-D-Glucose (R13081, EC 3.2.1.21). Catalysed by beta-glucosidase: RKE57_01560, RKE57_10945, RKE57_10970, RKE57_12565.
* (S)-4-Hydroxymandelonitrile <=> Dhurrin. Dhurrin + H2O <=> (S)-4-Hydroxymandelonitrile + beta-D-Glucose (R10035, EC 3.2.1.21). Catalysed by beta-glucosidase: RKE57_01560, RKE57_10945, RKE57_10970, RKE57_12565.
* Reduced FMN <=> FMN. Reduced FMN + NADP+ <=> FMN + NADPH + H+ (R05706, EC 1.5.1.38). Catalysed by FMN reductase: msuE.
* S-(Hydroxymethyl)glutathione <=> S-Formylglutathione. S-(Hydroxymethyl)glutathione + NAD+ <=> S-Formylglutathione + NADH + H+ (R06983, EC 1.1.1.284). Catalysed by S-(hydroxymethyl)glutathione dehydrogenase / alcohol dehydrogenase: RKE57_17660.
* S-Formylglutathione <=> Formate. S-Formylglutathione + H2O <=> Formate + Glutathione (R00527, EC 3.1.2.12). Catalysed by S-formylglutathione hydrolase: fghA (RKE57_17650).
* Molybdoenzyme molybdenum cofactor <=> Guanylyl molybdenum cofactor. Molybdoenzyme molybdenum cofactor + GTP <=> Guanylyl molybdenum cofactor + Diphosphate (R11581, EC 2.7.7.77). Catalysed by molybdenum cofactor guanylyltransferase: RKE57_11930.
* Molybdoenzyme molybdenum cofactor <=> Cytidylyl molybdenum cofactor. Molybdoenzyme molybdenum cofactor + CTP <=> Cytidylyl molybdenum cofactor + Diphosphate (R11582, EC 2.7.7.76). Catalysed by molybdenum cofactor cytidylyltransferase: RKE57_10660.
* Propanoate <=> Propanoyl-CoA. ATP + Propanoate + CoA <=> AMP + Diphosphate + Propanoyl-CoA (R00925, EC 6.2.1.1, 6.2.1.17). Catalysed by acetyl-CoA synthetase: acs; propionyl-CoA synthetase: prpE (RKE57_03830).
* D-Galactosamine 6-phosphate <=> D-Tagatose 6-phosphate. D-Galactosamine 6-phosphate + H2O <=> D-Tagatose 6-phosphate + Ammonia (R08365, EC 3.5.99.-). Catalysed by D-galactosamine 6-phosphate deaminase/isomerase: RKE57_19830.
* D-Tagatose 6-phosphate <=> D-Tagatose 1,6-bisphosphate. D-Tagatose 6-phosphate + ATP <=> D-Tagatose 1,6-bisphosphate + ADP (R03236, EC 2.7.1.11). Catalysed by ATP-dependent phosphofructokinase / diphosphate-dependent phosphofructokinase: RKE57_17235.
* D-Tagatose 1,6-bisphosphate <=> D-Glyceraldehyde 3-phosphate. D-Tagatose 1,6-bisphosphate <=> Glycerone phosphate + D-Glyceraldehyde 3-phosphate (R01069, EC 4.1.2.40). Catalysed by D-tagatose-1,6-bisphosphate aldolase subunit GatZ/KbaZ: RKE57_19840.
* myo-Inositol 4-phosphate <=> myo-Inositol. myo-Inositol 4-phosphate + H2O <=> myo-Inositol + Orthophosphate (R01186, EC 3.1.3.25). Catalysed by myo-inositol-1(or 4)-monophosphatase: RKE57_14365.
* Agmatine <=> N-Carbamoylputrescine. Agmatine + H2O <=> N-Carbamoylputrescine + Ammonia (R01416, EC 3.5.3.12). Catalysed by agmatine deiminase: RKE57_13440.
* N-Carbamoylputrescine <=> Putrescine. N-Carbamoylputrescine + H2O <=> Putrescine + CO2 + Ammonia (R01152, EC 3.5.1.53). Catalysed by N-carbamoylputrescine amidase: RKE57_08770.
* 4-Aminobutyraldehyde <=> 4-Aminobutanoate. 4-Aminobutyraldehyde + NAD+ + H2O <=> 4-Aminobutanoate + NADH + H+ (R02549, EC 1.2.1.-). Catalysed by 4-guanidinobutyraldehyde dehydrogenase / NAD-dependent aldehyde dehydrogenase: RKE57_07110.
* 3,4-Dihydroxymandelaldehyde <=> 3,4-Dihydroxyphenylethyleneglycol. 3,4-Dihydroxyphenylethyleneglycol + NAD+ <=> 3,4-Dihydroxymandelaldehyde + NADH + H+ (R04880, EC 1.1.1.1). Catalysed by S-(hydroxymethyl)glutathione dehydrogenase / alcohol dehydrogenase: RKE57_17660; alcohol dehydrogenase, propanol-preferring: adhP.
* Creatinine <=> N-Methylhydantoin. Creatinine + H2O <=> N-Methylhydantoin + Ammonia (R02922, EC 3.5.4.21). Catalysed by cytosine/creatinine deaminase: RKE57_18045.
* L-Glutamate 5-semialdehyde <=> L-Glutamate. L-Glutamate 5-semialdehyde + NAD+ + H2O <=> L-Glutamate + NADH + H+ (R00245, EC 1.2.1.88). Catalysed by RHH-type transcriptional regulator, proline utilization regulon repressor / proline dehydrogenase / delta 1-pyrroline-5-carboxylate dehydrogenase: putA.
* 3'-Phosphoadenylyl sulfate <=> Adenylyl sulfate. 3'-Phosphoadenylyl sulfate + H2O <=> Adenylyl sulfate + Orthophosphate (R00508, EC 3.1.3.7). Catalysed by 3'(2'), 5'-bisphosphate nucleotidase: cysQ (RKE57_16005).
* sn-Glycerol 3-phosphate <=> Glycerone phosphate. sn-Glycerol 3-phosphate + NAD+ <=> Glycerone phosphate + NADH + H+ (R00842, EC 1.1.1.94). Catalysed by glycerol-3-phosphate dehydrogenase (NAD(P)+): RKE57_00475.
* sn-Glycerol 3-phosphate <=> Glycerone phosphate. sn-Glycerol 3-phosphate + NADP+ <=> Glycerone phosphate + NADPH + H+ (R00844, EC 1.1.1.94). Catalysed by glycerol-3-phosphate dehydrogenase (NAD(P)+): RKE57_00475.
* sn-Glycerol 3-phosphate <=> Glycerone phosphate. sn-Glycerol 3-phosphate + FAD <=> Glycerone phosphate + FADH2 (R00848, EC 1.1.5.3). Catalysed by glycerol-3-phosphate dehydrogenase: glpD (RKE57_18360).
* 1,2-Diacyl-sn-glycerol <=> Phosphatidate. ATP + 1,2-Diacyl-sn-glycerol <=> ADP + Phosphatidate (R02240, EC 2.7.1.107). Catalysed by diacylglycerol kinase (ATP): RKE57_03165, RKE57_12045.
* N-Acetyl-D-glucosamine 6-phosphate <=> D-Glucosamine 6-phosphate. N-Acetyl-D-glucosamine 6-phosphate + H2O <=> D-Glucosamine 6-phosphate + Acetate (R02059, EC 3.5.1.25). Catalysed by N-acetylglucosamine-6-phosphate deacetylase: nagA (RKE57_17845), RKE57_19850.
* 3-(Methylthio)propanoate <=> 1,2-Dihydroxy-5-(methylthio)pent-1-en-3-one. 1,2-Dihydroxy-5-(methylthio)pent-1-en-3-one + Oxygen <=> 3-(Methylthio)propanoate + Formate + CO (R07363, EC 1.13.11.53). Catalysed by 1,2-dihydroxy-3-keto-5-methylthiopentene dioxygenase: RKE57_09475.
* Phytic acid <=> D-myo-Inositol 1,2,4,5,6-pentakisphosphate. Phytic acid + H2O <=> D-myo-Inositol 1,2,4,5,6-pentakisphosphate + Orthophosphate (R03371, EC 3.1.3.8). Catalysed by 3-phytase: RKE57_08365.
* Globotriaosylceramide <=> Globoside. H2O + Globoside <=> N-Acetyl-D-galactosamine + Globotriaosylceramide (R05963, EC 3.2.1.52). Catalysed by hexosaminidase: RKE57_17875.
* GM3 <=> GM2. GM2 + H2O <=> GM3 + N-Acetyl-D-galactosamine (R06004, EC 3.2.1.52). Catalysed by hexosaminidase: RKE57_17875.
* 5-Dehydro-4-deoxy-D-glucuronate <=> (4S)-4,6-Dihydroxy-2,5-dioxohexanoate (R04383, EC 5.3.1.17). Catalysed by 4-deoxy-L-threo-5-hexosulose-uronate ketol-isomerase: kduI (RKE57_21355).
* CDP-diacylglycerol <=> Phosphatidylglycerophosphate. CDP-diacylglycerol + sn-Glycerol 3-phosphate <=> CMP + Phosphatidylglycerophosphate (R01801, EC 2.7.8.5). Catalysed by CDP-diacylglycerol---glycerol-3-phosphate 3-phosphatidyltransferase: pgsA (RKE57_07490).
* Cardiolipin <=> Phosphatidylglycerol. 2 Phosphatidylglycerol <=> Cardiolipin + Glycerol (R07390, EC 2.7.8.-). Catalysed by cardiolipin synthase A/B: cls (RKE57_20605), cls (RKE57_21220).
* Cardiolipin <=> Phosphatidylglycerol. Phosphatidylglycerol + Phosphatidylethanolamine <=> Cardiolipin + Ethanolamine (R11062, EC 2.7.8.-). Catalysed by cardiolipin synthase C: family.
* D-Glucose 6-phosphate <=> D-Glucose. ATP + D-Glucose <=> ADP + D-Glucose 6-phosphate (R00299, EC 2.7.1.2). Catalysed by glucokinase: glk, RKE57_09395, RKE57_17865.
* D-Glucose 6-phosphate <=> D-Fructose 6-phosphate (R00771, EC 5.3.1.9). Catalysed by glucose-6-phosphate isomerase: pgi.
* Lactosylceramide sulfate <=> Gangliotriaosylceramide-II3 sulfate. Gangliotriaosylceramide-II3 sulfate + H2O <=> Lactosylceramide sulfate + N-Acetyl-D-galactosamine (R12963, EC 3.2.1.52). Catalysed by hexosaminidase: RKE57_17875.
* Glutathione <=> Cys-Gly. Glutathione + H2O <=> Cys-Gly + L-Glutamate (R00494, EC 3.4.19.13). Catalysed by gamma-glutamyltranspeptidase / glutathione hydrolase: ggt (RKE57_08330), ggt (RKE57_17350).
* Cys-Gly <=> Glycine + L-Cysteine. Cys-Gly + H2O <=> L-Cysteine + Glycine (R00899, EC 3.4.11.1). Catalysed by leucyl aminopeptidase: RKE57_01140, RKE57_02515.
* Glutathione <=> (5-L-Glutamyl)-L-amino acid. Glutathione + L-Amino acid <=> Cys-Gly + (5-L-Glutamyl)-L-amino acid (R01262, EC 2.3.2.2). Catalysed by gamma-glutamyltranspeptidase / glutathione hydrolase: ggt.
* Glutathione <=> R-S-Glutathione. RX + Glutathione <=> Halide + R-S-Glutathione (R03522, EC 2.5.1.18). Catalysed by glutathione S-transferase: RKE57_03845, RKE57_04555, RKE57_07250, RKE57_08700, RKE57_13820, RKE57_13880, RKE57_16420, RKE57_18525, RKE57_18720, RKE57_21045.
* R-S-Glutathione <=> R-S-Cysteinylglycine. R-S-Glutathione + H2O <=> R-S-Cysteinylglycine + L-Glutamate (R03916, EC 2.3.2.2). Catalysed by gamma-glutamyltranspeptidase / glutathione hydrolase: ggt.
* R-S-Cysteinylglycine <=> S-Substituted L-cysteine. R-S-Cysteinylglycine + H2O <=> S-Substituted L-cysteine + Glycine (R04951, EC 3.4.11.1). Catalysed by leucyl aminopeptidase: RKE57_01140, RKE57_02515.
* Glutathione disulfide <=> Glutathione. 2 Glutathione + NADP+ <=> Glutathione disulfide + NADPH + H+ (R00115, EC 1.8.1.7). Catalysed by glutathione reductase (NADPH): gorA (RKE57_15045).
* Glutathione disulfide <=> Glutathione. Hydrogen peroxide + 2 Glutathione <=> Glutathione disulfide + 2 H2O (R00274, EC 1.11.1.9). Catalysed by glutathione peroxidase: RKE57_13710, RKE57_13925, RKE57_21030.
* Glutathione disulfide <=> Glutathione. 2 Glutathione + ROOH <=> Glutathione disulfide + H2O + ROH (R12578, EC 1.11.1.27). Catalysed by glutaredoxin/glutathione-dependent peroxiredoxin: RKE57_15705.
* Nitroalkane <=> Nitrite. Ethylnitronate + Oxygen + Reduced FMN <=> Acetaldehyde + Nitrite + FMN + H2O (R00025, EC 1.13.12.16). Catalysed by nitronate monooxygenase: RKE57_05735.
* Peptide <=> L-Proline. Peptide + H2O <=> L-Proline + Peptide (R00135, EC 3.4.11.5). Catalysed by proline iminopeptidase: pip (RKE57_03345), pip (RKE57_11420).
* 4-Hydroxy-2-oxoglutarate <=> Glyoxylate. 4-Hydroxy-2-oxoglutarate <=> Pyruvate + Glyoxylate (R00470, EC 4.1.3.42). Catalysed by 2-dehydro-3-deoxyphosphogluconate aldolase / (4S)-4-hydroxy-2-oxoglutarate aldolase: eda.
* L-Asparagine <=> L-Aspartate. L-Asparagine + H2O <=> L-Aspartate + Ammonia (R00485, EC 3.5.1.1). Catalysed by L-asparaginase: RKE57_03460; L-asparaginase / beta-aspartyl-peptidase: RKE57_03555.
* L-Asparagine <=> L-Aspartate. ATP + L-Aspartate + L-Glutamine + H2O <=> AMP + Diphosphate + L-Asparagine + L-Glutamate (R00578, EC 6.3.5.4). Catalysed by asparagine synthase (glutamine-hydrolysing): asnB (RKE57_02245), asnB (RKE57_06835), asnB (RKE57_13810).
* ITP <=> IMP. ITP + H2O <=> IMP + Diphosphate (R00720, EC 3.6.1.66). Catalysed by XTP/dITP diphosphohydrolase: rdgB; nucleoside triphosphate diphosphatase: mazG.
* ITP <=> IDP. ATP + IDP <=> ADP + ITP (R00722, EC 2.7.4.6). Catalysed by nucleoside-diphosphate kinase: ndk.
* Ethanol <=> Acetaldehyde. Ethanol + NADP+ <=> Acetaldehyde + NADPH + H+ (R00746, EC 1.1.1.2). Catalysed by alcohol dehydrogenase (NADP+): RKE57_17710.
* Ethanol <=> Acetaldehyde. Ethanol + NAD+ <=> Acetaldehyde + NADH + H+ (R00754, EC 1.1.1.1). Catalysed by S-(hydroxymethyl)glutathione dehydrogenase / alcohol dehydrogenase: RKE57_17660; alcohol dehydrogenase, propanol-preferring: adhP.
* D-Ribose <=> D-Ribose 5-phosphate. ATP + D-Ribose <=> ADP + D-Ribose 5-phosphate (R01051, EC 2.7.1.15). Catalysed by ribokinase: RKE57_03095.
* ADP-ribose <=> D-Ribose 5-phosphate. ADP-ribose + H2O <=> AMP + D-Ribose 5-phosphate (R01054, EC 3.6.1.13, 3.6.1.-). Catalysed by ADP-ribose diphosphatase: RKE57_03375; ADP compounds hydrolase: nudE (RKE57_16010).
* O-Acetyl-L-homoserine <=> L-Homocysteine. O-Acetyl-L-homoserine + Hydrogen sulfide <=> L-Homocysteine + Acetate (R01287, EC 2.5.1.49). Catalysed by O-acetylhomoserine (thiol)-lyase: RKE57_16390.
* 2-Oxosuccinamate <=> Oxaloacetate. 2-Oxosuccinamate + H2O <=> Oxaloacetate + Ammonia (R00348, EC 3.5.1.3). Catalysed by omega-amidase: RKE57_14105.
* 5-Methylcytosine <=> Thymine. 5-Methylcytosine + H2O <=> Thymine + Ammonia (R01411, EC 3.5.4.1). Catalysed by cytosine/creatinine deaminase: RKE57_18045.
* 1,4-beta-D-Xylan <=> D-Xylose. D-Xylose + 1,4-beta-D-Xylan <=> 1,4-beta-D-Xylan + H2O (R01433, EC 3.2.1.37). Catalysed by xylan 1,4-beta-xylosidase: RKE57_10950.
* D-Xylose <=> D-Xylulose (R01432, EC 5.3.1.5). Catalysed by xylose isomerase: xylA.
* Cob(I)alamin <=> Cobamide coenzyme. ATP + Cob(I)alamin <=> Triphosphate + Cobamide coenzyme (R01492, EC 2.5.1.17). Catalysed by cob(I)alamin adenosyltransferase: RKE57_03255.
* Deoxycytidine <=> dCMP. dCMP + H2O <=> Deoxycytidine + Orthophosphate (R01664, EC 3.1.3.5). Catalysed by 5'-nucleotidase: RKE57_13630; 5'/3'-nucleotidase: surE.
* Pyridoxal <=> Pyridoxamine. Pyridoxamine + H2O + Oxygen <=> Pyridoxal + Ammonia + Hydrogen peroxide (R01710, EC 1.4.3.5). Catalysed by pyridoxamine 5'-phosphate oxidase: pdxH.
* Pyridoxal <=> Pyridoxine. Pyridoxine + Oxygen <=> Pyridoxal + Hydrogen peroxide (R01711, EC 1.4.3.5). Catalysed by pyridoxamine 5'-phosphate oxidase: pdxH.
* (R)-S-Lactoylglutathione <=> (R)-Lactate. (R)-S-Lactoylglutathione + H2O <=> Glutathione + (R)-Lactate (R01736, EC 3.1.2.6). Catalysed by hydroxyacylglutathione hydrolase: gloB (RKE57_04150).
* 2-Keto-D-gluconic acid <=> D-Gluconic acid. D-Gluconic acid + NADP+ <=> 2-Keto-D-gluconic acid + NADPH + H+ (R01739, EC 1.1.1.215). Catalysed by glyoxylate/hydroxypyruvate/2-ketogluconate reductase: RKE57_14910.
* 2-Keto-D-gluconic acid <=> D-Gluconic acid. D-Gluconic acid + FAD <=> 2-Keto-D-gluconic acid + FADH2 (R01741, EC 1.1.99.3). Catalysed by gluconate 2-dehydrogenase (acceptor) , cytochrome c subunit: RKE57_08020.
* O-Acetyl-L-homoserine <=> L-Homoserine. Acetyl-CoA + L-Homoserine <=> CoA + O-Acetyl-L-homoserine (R01776, EC 2.3.1.31). Catalysed by homoserine O-acetyltransferase/O-succinyltransferase: RKE57_14160, RKE57_15855.
* O-Acetyl-L-homoserine <=> L-Homocysteine. O-Acetyl-L-homoserine + Thiosulfate + Thioredoxin + H+ <=> L-Homocysteine + Sulfite + Thioredoxin disulfide + Acetate (R02026). Catalysed by cystathionine gamma-synthase: RKE57_15850; O-acetylhomoserine (thiol)-lyase: RKE57_16390.
* Nicotinamide-beta-riboside <=> Nicotinamide D-ribonucleotide. Nicotinamide D-ribonucleotide + H2O <=> Nicotinamide-beta-riboside + Orthophosphate (R02323, EC 3.1.3.5). Catalysed by 5'-nucleotidase: RKE57_13630; 5'/3'-nucleotidase: surE.
* Nicotinamide D-ribonucleotide <=> NAD+. NAD+ + H2O <=> AMP + Nicotinamide D-ribonucleotide (R00103, EC 3.6.1.22, 3.6.1.9). Catalysed by NAD+ diphosphatase: nudC; nucleoside triphosphate diphosphatase: mazG.
* Nicotinamide D-ribonucleotide <=> NAD+. ATP + Nicotinamide D-ribonucleotide <=> Diphosphate + NAD+ (R00137, EC 2.7.7.18). Catalysed by nicotinate-nucleotide adenylyltransferase: nadD.
* Nicotinamide D-ribonucleotide <=> Nicotinate D-ribonucleotide. Nicotinamide D-ribonucleotide + H2O <=> Nicotinate D-ribonucleotide + Ammonia (R02322, EC 3.5.1.42). Catalysed by nicotinamide-nucleotide amidase: RKE57_07890.
* Deoxyuridine <=> dUMP. ATP + Deoxyuridine <=> ADP + dUMP (R02099, EC 2.7.1.21). Catalysed by thymidine kinase: RKE57_00095.
* Deoxyuridine <=> dUMP. dUMP + H2O <=> Deoxyuridine + Orthophosphate (R02102, EC 3.1.3.5). Catalysed by 5'-nucleotidase: RKE57_13630; 5'/3'-nucleotidase: surE.
* (R)-S-Lactoylglutathione <=> Methylglyoxal. (R)-S-Lactoylglutathione <=> Glutathione + Methylglyoxal (R02530, EC 4.4.1.5). Catalysed by lactoylglutathione lyase: gloA (RKE57_18220).
* beta-D-Fructose 6-phosphate <=> alpha-D-Glucose 6-phosphate. alpha-D-Glucose 6-phosphate <=> beta-D-Fructose 6-phosphate (R02740, EC 5.3.1.9). Catalysed by glucose-6-phosphate isomerase: pgi.
* 2-Deoxy-D-ribose 5-phosphate <=> Deoxyribose. 2-Deoxy-D-ribose 5-phosphate + ADP <=> Deoxyribose + ATP (R02750, EC 2.7.1.15). Catalysed by ribokinase: RKE57_03095.
* 3-Oxoacyl-[acyl-carrier protein] <=> (3R)-3-Hydroxyacyl-[acyl-carrier protein]. (3R)-3-Hydroxyacyl-[acyl-carrier protein] + NADP+ <=> 3-Oxoacyl-[acyl-carrier protein] + NADPH + H+ (R02767, EC 1.1.1.100). Catalysed by 3-oxoacyl-[acyl-carrier protein] reductase: fabG, RKE57_09605, RKE57_11210, RKE57_11595, RKE57_15950, RKE57_19990, RKE57_20400.
* (3R)-3-Hydroxyacyl-[acyl-carrier protein] <=> trans-2,3-Dehydroacyl-[acyl-carrier protein]. (3R)-3-Hydroxyacyl-[acyl-carrier protein] <=> trans-2,3-Dehydroacyl-[acyl-carrier protein] + H2O (R10208, EC 4.2.1.59). Catalysed by 3-hydroxyacyl-[acyl-carrier protein] dehydratase / trans-2-decenoyl-[acyl-carrier protein] isomerase: fabA; 3-hydroxyacyl-[acyl-carrier-protein] dehydratase: fabZ.
* UDP-N-acetylmuramoyl-L-alanyl-gamma-D-glutamyl-L-lysine <=> UDPMurNAc(oyl-L-Ala-D-gamma-Glu-L-Lys-D-Ala-D-Ala). ATP + UDP-N-acetylmuramoyl-L-alanyl-gamma-D-glutamyl-L-lysine + D-Alanyl-D-alanine <=> ADP + Orthophosphate + UDPMurNAc(oyl-L-Ala-D-gamma-Glu-L-Lys-D-Ala-D-Ala) (R04573, EC 6.3.2.10). Catalysed by UDP-N-acetylmuramoyl-tripeptide--D-alanyl-D-alanine ligase: murF.
* UDPMurNAc(oyl-L-Ala-D-gamma-Glu-L-Lys-D-Ala-D-Ala) <=> MurAc(oyl-L-Ala-D-gamma-Glu-L-Lys-D-Ala-D-Ala)-diphospho-undecaprenol. UDPMurNAc(oyl-L-Ala-D-gamma-Glu-L-Lys-D-Ala-D-Ala) + di-trans,poly-cis-Undecaprenyl phosphate <=> UMP + MurAc(oyl-L-Ala-D-gamma-Glu-L-Lys-D-Ala-D-Ala)-diphospho-undecaprenol (R05629, EC 2.7.8.13). Catalysed by phospho-N-acetylmuramoyl-pentapeptide-transferase: mraY.
* MurAc(oyl-L-Ala-D-gamma-Glu-L-Lys-D-Ala-D-Ala)-diphospho-undecaprenol <=> Undecaprenyl-diphospho-N-acetylmuramoyl-(N-acetylglucosamine)-L-alanyl-gamma-D-glutamyl-L-lysyl-D-alanyl-D-alanine. MurAc(oyl-L-Ala-D-gamma-Glu-L-Lys-D-Ala-D-Ala)-diphospho-undecaprenol + UDP-N-acetyl-alpha-D-glucosamine <=> Undecaprenyl-diphospho-N-acetylmuramoyl-(N-acetylglucosamine)-L-alanyl-gamma-D-glutamyl-L-lysyl-D-alanyl-D-alanine + UDP (R05662, EC 2.4.1.227). Catalysed by UDP-N-acetylglucosamine--N-acetylmuramyl-(pentapeptide) pyrophosphoryl-undecaprenol N-acetylglucosamine transferase: murG.
* XTP <=> Xanthosine 5'-phosphate. XTP + H2O <=> Xanthosine 5'-phosphate + Diphosphate (R02720, EC 3.6.1.66). Catalysed by XTP/dITP diphosphohydrolase: rdgB.
* Pantetheine <=> Pantetheine 4'-phosphate. ATP + Pantetheine <=> ADP + Pantetheine 4'-phosphate (R02971, EC 2.7.1.33). Catalysed by type III pantothenate kinase: RKE57_00970.
* UDP-N-acetylmuramoyl-L-alanine <=> UDP-N-acetylmuramate. ATP + UDP-N-acetylmuramate + L-Alanine <=> ADP + Orthophosphate + UDP-N-acetylmuramoyl-L-alanine (R03193, EC 6.3.2.8). Catalysed by UDP-N-acetylmuramate--alanine ligase: murC (RKE57_02930).
* O-Acetyl-L-homoserine <=> L-Cystathionine. O-Acetyl-L-homoserine + L-Cysteine <=> L-Cystathionine + Acetate (R03217, EC 2.5.1.48). Catalysed by cystathionine gamma-synthase: RKE57_15850.
* 3'-AMP <=> Adenosine. 3'-AMP + H2O <=> Adenosine + Orthophosphate (R01562, EC 3.1.3.6). Catalysed by 5'/3'-nucleotidase: surE.
* 3'-UMP <=> Uridine. 3'-UMP + H2O <=> Uridine + Orthophosphate (R01877, EC 3.1.3.6). Catalysed by 5'/3'-nucleotidase: surE.
* Carbamate <=> Carbamoyl phosphate. ATP + Carbamate <=> ADP + Carbamoyl phosphate (R01395, EC 6.3.5.5). Catalysed by carbamoyl-phosphate synthase large subunit: carB; carbamoyl-phosphate synthase small subunit: carA.
* L-Selenocysteine <=> L-Alanine + Hydrogen selenide. L-Selenocysteine + Reduced acceptor <=> Hydrogen selenide + L-Alanine + Acceptor (R03599, EC 4.4.1.16). Catalysed by cysteine desulfurase / selenocysteine lyase: RKE57_04975.
* Hydrogen selenide <=> Selenophosphoric acid. ATP + Hydrogen selenide + H2O <=> AMP + Selenophosphoric acid + Orthophosphate (R03595, EC 2.7.9.3). Catalysed by selenide, water dikinase: selD (RKE57_17050).
* Selenophosphoric acid <=> L-Selenocysteinyl-tRNA(Sec). L-Seryl-tRNA(Sec) + Selenophosphoric acid <=> L-Selenocysteinyl-tRNA(Sec) + Orthophosphate (R08219, EC 2.9.1.1). Catalysed by L-seryl-tRNA(Ser) seleniumtransferase: selA (RKE57_17035).
* Glutaminyl-tRNA <=> L-Glutamine. ATP + L-Glutamine + tRNA(Gln) <=> AMP + Diphosphate + Glutaminyl-tRNA (R03652, EC 6.1.1.18). Catalysed by glutaminyl-tRNA synthetase: RKE57_03300.
* Phylloquinone <=> Phylloquinol. Phylloquinone + NADH + H+ <=> Phylloquinol + NAD+ (R03816, EC 1.6.5.2). Catalysed by NAD(P)H dehydrogenase (quinone): RKE57_09595, RKE57_12920, RKE57_18910; NAD(P)H dehydrogenase (quinone): wrbA.
* 3'-CMP <=> Cytidine. 3'-CMP + H2O <=> Cytidine + Orthophosphate (R02370, EC 3.1.3.6). Catalysed by 5'/3'-nucleotidase: surE.
* 3-Hydroxyisovaleryl-CoA <=> 3-Methylcrotonyl-CoA. 3-Hydroxyisovaleryl-CoA <=> 3-Methylcrotonyl-CoA + H2O (R04137, EC 4.2.1.17). Catalysed by 3-hydroxyacyl-CoA dehydrogenase / enoyl-CoA hydratase / 3-hydroxybutyryl-CoA epimerase: RKE57_15530.
* Globoside <=> alpha-D-Galactosyl-(1->4)-beta-D-galactosyl-(1->4)-beta-D-glucosyl-(1<->1)-ceramide. alpha-D-Galactosyl-(1->4)-beta-D-galactosyl-(1->4)-beta-D-glucosyl-(1<->1)-ceramide + N-Acetyl-D-galactosamine <=> Globoside + H2O (R04184, EC 3.2.1.52). Catalysed by hexosaminidase: RKE57_17875.
* (2S,3S)-3-Hydroxy-2-methylbutanoyl-CoA <=> 2-Methylacetoacetyl-CoA. (2S,3S)-3-Hydroxy-2-methylbutanoyl-CoA + NAD+ <=> 2-Methylacetoacetyl-CoA + NADH + H+ (R04203, EC 1.1.1.35). Catalysed by 3-hydroxyacyl-CoA dehydrogenase / enoyl-CoA hydratase / 3-hydroxybutyryl-CoA epimerase: RKE57_15530.
* (2S,3S)-3-Hydroxy-2-methylbutanoyl-CoA <=> 2-Methylbut-2-enoyl-CoA. (2S,3S)-3-Hydroxy-2-methylbutanoyl-CoA <=> 2-Methylbut-2-enoyl-CoA + H2O (R04204, EC 4.2.1.17). Catalysed by 3-hydroxyacyl-CoA dehydrogenase / enoyl-CoA hydratase / 3-hydroxybutyryl-CoA epimerase: RKE57_15530.
* 4-Hydroxyphenylethanol <=> 4-Hydroxyphenylacetaldehyde. 4-Hydroxyphenylethanol + NAD+ <=> 4-Hydroxyphenylacetaldehyde + NADH + H+ (R04304, EC 1.1.1.90). Catalysed by aryl-alcohol dehydrogenase: RKE57_18185.
* O-1-Alk-1-enyl-2-acyl-sn-glycero-3-phosphoethanolamine <=> 1-Alkenyl-2-acylglycerol. O-1-Alk-1-enyl-2-acyl-sn-glycero-3-phosphoethanolamine + H2O <=> 1-Alkenyl-2-acylglycerol + Ethanolamine phosphate (R07381, EC 3.1.4.3). Catalysed by phospholipase C: RKE57_08005.
* N-Acetyl-D-galactosaminyl-(N-acetylneuraminyl)-D-galactosyl-D-glucosylceramide <=> GM3. N-Acetyl-D-galactosaminyl-(N-acetylneuraminyl)-D-galactosyl-D-glucosylceramide + H2O <=> GM3 + N-Acetyl-D-galactosamine (R04586, EC 3.2.1.52). Catalysed by hexosaminidase: RKE57_17875.
* Phenylpropanoate <=> cis-3-(Carboxy-ethyl)-3,5-cyclo-hexadiene-1,2-diol. Phenylpropanoate + Oxygen + NADH + H+ <=> cis-3-(Carboxy-ethyl)-3,5-cyclo-hexadiene-1,2-diol + NAD+ (R06782, EC 1.14.12.19). Catalysed by 3-phenylpropionate/trans-cinnamate dioxygenase ferredoxin component: RKE57_04955.
* Se-Methyl-L-selenocysteine <=> Methaneselenol. Se-Methyl-L-selenocysteine + H2O <=> Pyruvate + Ammonia + Methaneselenol (R09366, EC 4.4.1.1). Catalysed by cystathionine gamma-lyase: RKE57_02320.
* L-Selenocysteine <=> L-Selenocystathionine. O-Phosphorylhomoserine + L-Selenocysteine <=> L-Selenocystathionine + Orthophosphate (R04944, EC 2.5.1.48). Catalysed by cystathionine gamma-synthase: RKE57_15850.
* Selenohomocysteine <=> L-Selenomethionine. Selenohomocysteine + 5-Methyltetrahydropteroyltri-L-glutamate <=> L-Selenomethionine + Tetrahydropteroyltri-L-glutamate (R09365, EC 2.1.1.13, 2.1.1.14). Catalysed by 5-methyltetrahydrofolate--homocysteine methyltransferase: RKE57_13675, metH; 5-methyltetrahydropteroyltriglutamate--homocysteine methyltransferase: RKE57_11085.
* L-Selenomethionine <=> Methaneselenol. L-Selenomethionine + H2O <=> Methaneselenol + Ammonia + 2-Oxobutanoate (R04770, EC 4.4.1.1). Catalysed by cystathionine gamma-lyase: RKE57_02320.
* L-Selenomethionine <=> Selenomethionyl-tRNA(Met). ATP + L-Selenomethionine + tRNA(Met) <=> AMP + Diphosphate + Selenomethionyl-tRNA(Met) (R04773, EC 6.1.1.10). Catalysed by methionyl-tRNA synthetase: metG (RKE57_15260).
* L-Selenocysteine <=> L-Selenocystathionine. O-Succinyl-L-homoserine + L-Selenocysteine <=> L-Selenocystathionine + Succinate (R04946, EC 2.5.1.48). Catalysed by cystathionine gamma-synthase: RKE57_15850.
* GA2 <=> Lactosylceramide. GA2 + H2O <=> Lactosylceramide + N-Acetyl-D-galactosamine (R03492, EC 3.2.1.52). Catalysed by hexosaminidase: RKE57_17875.
* Guanosine 3'-phosphate <=> Guanosine. Guanosine 3'-phosphate + H2O <=> Guanosine + Orthophosphate (R02148, EC 3.1.3.6). Catalysed by 5'/3'-nucleotidase: surE.
* trans-3-Chloroallyl aldehyde <=> trans-3-Chloro-2-propene-1-ol. trans-3-Chloro-2-propene-1-ol + NAD+ <=> trans-3-Chloroallyl aldehyde + NADH + H+ (R05233, EC 1.1.1.1). Catalysed by S-(hydroxymethyl)glutathione dehydrogenase / alcohol dehydrogenase: RKE57_17660; alcohol dehydrogenase, propanol-preferring: adhP.
* cis-3-Chloroallyl aldehyde <=> cis-3-Chloro-2-propene-1-ol. cis-3-Chloro-2-propene-1-ol + NAD+ <=> cis-3-Chloroallyl aldehyde + NADH + H+ (R05234, EC 1.1.1.1). Catalysed by S-(hydroxymethyl)glutathione dehydrogenase / alcohol dehydrogenase: RKE57_17660; alcohol dehydrogenase, propanol-preferring: adhP.
* Linamarin <=> Acetone cyanohydrin. Linamarin + H2O <=> Acetone cyanohydrin + beta-D-Glucose (R10040, EC 3.2.1.21). Catalysed by beta-glucosidase: RKE57_01560, RKE57_10945, RKE57_10970, RKE57_12565.
* (S)-2-Aminobutanoate <=> 2-Oxobutanoate. (S)-2-Aminobutanoate + 2-Oxoglutarate <=> 2-Oxobutanoate + L-Glutamate (R10991, EC 2.6.1.42). Catalysed by branched-chain amino acid aminotransferase: RKE57_03435.
* (S)-2-Aminobutanoate <=> gamma-L-Glutamyl-L-2-aminobutyrate. ATP + L-Glutamate + (S)-2-Aminobutanoate <=> ADP + Orthophosphate + gamma-L-Glutamyl-L-2-aminobutyrate (R10993, EC 6.3.2.2). Catalysed by glutamate---cysteine ligase: RKE57_17715.
* gamma-L-Glutamyl-L-2-aminobutyrate <=> Ophthalmate. ATP + gamma-L-Glutamyl-L-2-aminobutyrate + Glycine <=> ADP + Orthophosphate + Ophthalmate (R10994, EC 6.3.2.3). Catalysed by glutathione synthase: gshB.
* H. pylori KDO2-lipid IVA <=> Stearoyl-KDO2-lipid IVA. Octadecanoyl-[acyl-carrier protein] + H. pylori KDO2-lipid IVA <=> Stearoyl-KDO2-lipid IVA + Acyl-carrier protein (R12193, EC 2.3.1.-). Catalysed by Kdo2-lipid IVA lauroyltransferase/acyltransferase: RKE57_17445, RKE57_18585.
* UDP-N-acetylmuramoyl-L-alanine <=> UDP-N-acetyl-alpha-D-muramoyl-L-alanyl-L-glutamate. ATP + UDP-N-acetylmuramoyl-L-alanine + L-Glutamate <=> ADP + Orthophosphate + UDP-N-acetyl-alpha-D-muramoyl-L-alanyl-L-glutamate (R12272, EC 6.3.2.53). Catalysed by UDP-N-acetylmuramoyl-L-alanine---L-glutamate ligase: murD (RKE57_05055).
* UDP-N-acetyl-alpha-D-muramoyl-L-alanyl-L-glutamate <=> UDP-N-acetylmuramoyl-L-alanyl-D-glutamate. ATP + UDP-N-acetyl-alpha-D-muramoyl-L-alanyl-L-glutamate + H2O <=> AMP + Diphosphate + UDP-N-acetylmuramoyl-L-alanyl-D-glutamate (R12271, EC 5.1.1.23). Catalysed by UDP-N-acetyl-alpha-D-muramoyl-L-alanyl-L-glutamate epimerase: murL (RKE57_05050).
* Daidzin <=> Daidzein. Daidzin + H2O <=> Daidzein + beta-D-Glucose (R13051, EC 3.2.1.21). Catalysed by beta-glucosidase: RKE57_01560, RKE57_10945, RKE57_10970, RKE57_12565.
* Acyl-[acyl-carrier protein] + Malonyl-[acyl-carrier protein] <=> 3-Oxoacyl-[acyl-carrier protein] + CO2 + Acyl-carrier protein (R02768, EC 2.3.1.179, 2.3.1.41). Catalysed by 3-oxoacyl-[acyl-carrier-protein] synthase I: fabB, RKE57_20410; 3-oxoacyl-[acyl-carrier-protein] synthase II: fabF, RKE57_20395.

[Other genes on the map]
* petA (RKE57_07265): ubiquinol-cytochrome c reductase iron-sulfur subunit [K00411; EC 7.1.1.8]
* RKE57_07270: cytochrome bc complex cytochrome b subunit [K00412]
* RKE57_07275: cytochrome c1 [K00413]
* cydX (RKE57_14190): cytochrome bd-I oxidase subunit CydX [K00424; EC 7.1.1.7]
* RKE57_00070: fatty acid desaturase [K00507; EC 1.14.19.1]
* RKE57_10535: acyl-CoA desaturase [K00507; EC 1.14.19.1]
* atpB (RKE57_18325): F0F1 ATP synthase subunit [K02108]
* atpE (RKE57_18320): F0F1 ATP synthase subunit [K02110]
* atpA (RKE57_18305): F0F1 ATP synthase subunit alpha [K02111; EC 7.1.2.2, 7.2.2.1]
* atpD (RKE57_18295): F0F1 ATP synthase subunit beta [K02112; EC 7.1.2.2, 7.2.2.1]
* RKE57_18310: F0F1 ATP synthase subunit delta [K02113]
* RKE57_18290: F0F1 ATP synthase subunit epsilon [K02114]
* atpG (RKE57_18300): F0F1 ATP synthase subunit gamma [K02115]
* RKE57_01470: cytochrome c oxidase assembly protein [K02258]
* ctaD (RKE57_01460): cytochrome c oxidase subunit I [K02274; EC 7.1.1.9]
* coxB (RKE57_01455): cytochrome c oxidase subunit II [K02275; EC 7.1.1.9]
* RKE57_01475: cytochrome c oxidase subunit 3 [K02276; EC 7.1.1.9]
* cyoC (RKE57_05690): cytochrome o ubiquinol oxidase subunit III [K02299]
* cyoC (RKE57_19665): cytochrome o ubiquinol oxidase subunit III [K02299]
* cyoD (RKE57_05695): cytochrome o ubiquinol oxidase subunit IV [K02300]
* cyoD (RKE57_19660): cytochrome o ubiquinol oxidase subunit IV [K02300]
* RKE57_02900: penicillin-binding protein 2 [K03587; EC 3.4.16.4]
* mtgA (RKE57_15890): monofunctional biosynthetic peptidoglycan transglycosylase [K03814; EC 2.4.99.28]
* RKE57_18730: NAD(P)/FAD-dependent oxidoreductase [K03885; EC 1.6.5.9]
* mrcB (RKE57_16085): penicillin-binding protein 1B [K05365; EC 2.4.99.28, 3.4.16.4]
* RKE57_16925: penicillin-binding protein 1A [K05366; EC 2.4.99.28, 3.4.16.4]
* pbpC (RKE57_15715): penicillin-binding protein 1C [K05367; EC 2.4.99.28]
* mrdA (RKE57_18000): penicillin-binding protein 2 [K05515; EC 3.4.16.4]
* RKE57_17970: D-alanyl-D-alanine carboxypeptidase family protein [K07258; EC 3.4.16.4]
* RKE57_18900: D-alanyl-D-alanine carboxypeptidase family protein [K07258; EC 3.4.16.4]
* RKE57_05485: D-alanyl-D-alanine carboxypeptidase family protein [K07260; EC 3.4.17.14]
* RKE57_00600: c-type cytochrome [K08738]
* RKE57_12160: acyl-CoA desaturase [K22769; EC 1.14.19.-]
* RKE57_12165: ferredoxin reductase [K22770]
* RKE57_09460: AGE family epimerase/isomerase [K29027; EC 5.3.1.7]

[Modules complete in this genome]
* Valine/isoleucine biosynthesis, pyruvate => valine / 2-oxobutanoate => isoleucine (M00019)
* Shikimate pathway, phosphoenolpyruvate + erythrose-4P => chorismate (M00022)
* Tryptophan biosynthesis, chorismate => tryptophan (M00023)
* Phenylalanine biosynthesis, chorismate => phenylpyruvate => phenylalanine (M00024)
* Tyrosine biosynthesis, chorismate => HPP => tyrosine (M00025)
* Riboflavin biosynthesis, plants and bacteria, GTP => riboflavin/FMN/FAD (M00125)
* Tetrahydrofolate biosynthesis, GTP => THF (M00126)
* Histidine biosynthesis, PRPP => histidine (M00026)
* Ornithine biosynthesis, glutamate => ornithine (M00028)
* De novo purine biosynthesis, PRPP + glutamine => IMP (M00048)
* Adenine ribonucleotide biosynthesis, IMP => ADP,ATP (M00049)
* Guanine ribonucleotide biosynthesis, IMP => GDP,GTP (M00050)
* Pyrimidine ribonucleotide biosynthesis, UMP => UDP/UTP,CDP/CTP (M00052)
* Deoxyribonucleotide biosynthesis, ADP/GDP/CDP/UDP => dATP/dGTP/dCTP/dUTP (M00053)
* Methionine salvage pathway (M00034)
* Leucine degradation, leucine => acetoacetate + acetyl-CoA (M00036)
* beta-Oxidation, acyl-CoA synthesis (M00086)
* CMP-KDO biosynthesis, ribulose-5P => CMP-KDO (M00063)
* Cytochrome bd ubiquinol oxidase (M00153)
* Cysteine biosynthesis, homocysteine + serine => cysteine (M00338)
* Tyrosine degradation, tyrosine => homogentisate (M00044)
* Histidine degradation, histidine => N-formiminoglutamate => glutamate (M00045)
* NADH:quinone oxidoreductase, prokaryotes (M00144)
* Succinate dehydrogenase, prokaryotes (M00149)
* Citrate cycle, first carbon oxidation, oxaloacetate => 2-oxoglutarate (M00010)
* Citrate cycle, second carbon oxidation, 2-oxoglutarate => oxaloacetate (M00011)
* Glyoxylate cycle (M00012)
* Glycolysis, core module involving three-carbon compounds (M00002)
* Pentose phosphate pathway (Pentose phosphate cycle) (M00004)
* PRPP biosynthesis, ribose-5P => PRPP (M00005)
* Pentose phosphate pathway, oxidative phase, glucose-6P => ribulose-5P (M00006)
* Glycolysis (Embden-Meyerhof pathway), glucose => pyruvate (M00001)
* Glutathione biosynthesis, glutamate => glutathione (M00118)
* Pantothenate biosynthesis, valine/L-aspartate => pantothenate (M00119)
* Pentose phosphate pathway, non-oxidative phase, fructose-6P => ribose-5P (M00007)
* Entner-Doudoroff pathway, glucose-6P => glyceraldehyde-3P + pyruvate (M00008)
* Citrate cycle (TCA cycle, Krebs cycle) (M00009)
* Proline biosynthesis, glutamate => proline (M00015)
* Lysine biosynthesis, succinyl-DAP pathway, aspartate => lysine (M00016)
* Threonine biosynthesis, aspartate => homoserine => threonine (M00018)
* Coenzyme A biosynthesis, pantothenate => CoA (M00120)
* Heme biosynthesis, plants and bacteria, glutamate => heme (M00121)
* Biotin biosynthesis, pimeloyl-ACP/CoA => biotin (M00123)
* Cytochrome bc1 complex respiratory unit (M00151)
* Cytochrome c oxidase, prokaryotes (M00155)
* UDP-Glc biosynthesis, Glc => UDP-Glc (M00549)
* Betaine biosynthesis, choline => betaine (M00555)
* Glycine cleavage system (M00621)
* Cytochrome o ubiquinol oxidase (M00417)
* Isoleucine biosynthesis, threonine => 2-oxobutanoate => isoleucine (M00570)
* F-type ATPase, prokaryotes and chloroplasts (M00157)
* Leucine biosynthesis, 2-oxoisovalerate => 2-oxoisocaproate (M00432)
* Fatty acid biosynthesis, initiation (M00082)
* Fatty acid biosynthesis, elongation (M00083)
* CAM (Crassulacean acid metabolism), dark (M00168)
* Pyruvate oxidation, pyruvate => acetyl-CoA (M00307)
* beta-Oxidation (M00087)
* Phosphatidylethanolamine (PE) biosynthesis, PA => PS => PE (M00093)
* dTDP-L-Rha biosynthesis, Glc-1P => dTDP-L-Rha (M00793)
* Arginine biosynthesis, glutamate => acetylcitrulline => arginine (M00845)
* Lipoic acid biosynthesis, plants and bacteria, octanoyl-ACP => dihydrolipoyl-E2/H (M00881)
* Pyrimidine deoxyribonucleotide biosynthesis, UDP => dTTP (M00938)
* Proline degradation, proline => glutamate (M00970)
* UDP-GlcNAc biosynthesis, prokaryotes, Fru-6P => UDP-GlcNAc (M00909)
* Adenine ribonucleotide degradation, AMP => Urate (M00958)
* UDP-MurNAc biosynthesis, Fru-6P => UDP-MurNAc (M00995)
* PreQ1 biosynthesis, GTP => 7-Aminomethyl-7-deazaguanine (M00988)
* UDP-GlcA/GalA biosynthesis, UDP-Glc => UDP-GlcA => UDP-GalA (M00999)
* UDP-MurNAc biosynthesis, anhMurNAc => UDP-MurNAc (M00996)
* Methylcitrate cycle (M00982)
* GDP-Man biosynthesis, Fru-6P => GDP-Man (M01000)

[Related pathways]
* Glycolysis / Gluconeogenesis; Citrate cycle (TCA cycle); Pentose phosphate pathway; Pentose and glucuronate interconversions; Fructose and mannose metabolism; Galactose metabolism; Ascorbate and aldarate metabolism; Fatty acid biosynthesis; Fatty acid degradation; Ubiquinone and other terpenoid-quinone biosynthesis; Oxidative phosphorylation; Arginine biosynthesis; Purine metabolism; Pyrimidine metabolism; Alanine, aspartate and glutamate metabolism; Glycine, serine and threonine metabolism; Monobactam biosynthesis; Cysteine and methionine metabolism; Valine, leucine and isoleucine degradation; Valine, leucine and isoleucine biosynthesis; Lysine biosynthesis; Lysine degradation; Penicillin and cephalosporin biosynthesis; Arginine and proline metabolism; Carbapenem biosynthesis; Histidine metabolism; Tyrosine metabolism; Phenylalanine metabolism; Chlorocyclohexane and chlorobenzene degradation; Benzoate degradation; Fluorobenzoate degradation; Tryptophan metabolism; Phenylalanine, tyrosine and tryptophan biosynthesis; Novobiocin biosynthesis; beta-Alanine metabolism; Taurine and hypotaurine metabolism; Selenocompound metabolism; Cyanoamino acid metabolism; D-Amino acid metabolism; Glutathione metabolism; Starch and sucrose metabolism; Other glycan degradation; Amino sugar and nucleotide sugar metabolism; Streptomycin biosynthesis; Polyketide sugar unit biosynthesis; Acarbose and validamycin biosynthesis; Lipopolysaccharide biosynthesis; O-Antigen nucleotide sugar biosynthesis; Exopolysaccharide biosynthesis; Peptidoglycan biosynthesis; Teichoic acid biosynthesis; Glycerolipid metabolism; Inositol phosphate metabolism; Glycerophospholipid metabolism; Ether lipid metabolism; alpha-Linolenic acid metabolism; Sphingolipid metabolism; Pyruvate metabolism; Xylene degradation; Toluene degradation; Chloroalkane and chloroalkene degradation; Naphthalene degradation; Aminobenzoate degradation; Glyoxylate and dicarboxylate metabolism; Nitrotoluene degradation; Propanoate metabolism; Styrene degradation; Butanoate metabolism; C5-Branched dibasic acid metabolism; One carbon pool by folate; Methane metabolism; Carbon fixation by Calvin cycle; Other carbon fixation pathways; Thiamine metabolism; Riboflavin metabolism; Vitamin B6 metabolism; Nicotinate and nicotinamide metabolism; Pantothenate and CoA biosynthesis; Biotin metabolism; Lipoic acid metabolism; Folate biosynthesis; Porphyrin metabolism; Terpenoid backbone biosynthesis; Pinene, camphor and geraniol degradation; Nitrogen metabolism; Sulfur metabolism; Caprolactam degradation; Degradation of flavonoids; Biosynthesis of various plant secondary metabolites; Biosynthesis of unsaturated fatty acids; Biosynthesis of siderophore group nonribosomal peptides
